One subsystem of AGORA2 Staphylococcus aureus M1374, a genome-scale metabolic model of Staphylococcus aureus M1374, version 2.01: 14 reactions and 13 genes.

1. 3,4-Dihydroxy-2-butanone-4-phosphate synthase, EC 4.1.99.12
   D-ribulose 5-phosphate(2-) -> 3,4-dihydroxy-2-butanone 4-phosphate + Formate + H+  (cytosol)
   Genes: 1169275.3.1631_6.peg
   MetaNetX MNXR26412

2. riboflavin synthase, EC 2.5.1.9
   4-(1-D-Ribitylamino)-5-aminouracil + 3,4-dihydroxy-2-butanone 4-phosphate -> 6,7-Dimethyl-8-(1-D-ribityl)lumazine + 2 H2O + phosphate  (cytosol)
   Genes: 1169275.3.1630_8.peg
   MetaNetX MNXR82301

3. riboflavin synthase, EC 2.5.1.9
   2 6,7-Dimethyl-8-(1-D-ribityl)lumazine -> 4-(1-D-Ribitylamino)-5-aminouracil + Riboflavin  (cytosol)
   Genes: 1169275.3.1632_10.peg
   MetaNetX MNXR84099

4. Riboflavin Kinase, EC 2.7.1.26
   ATP + Riboflavin -> ADP + FMN + H+  (cytosol)
   Genes: 1169275.3.1142_17_19.peg
   KEGG R00549; MetaNetX MNXR103429

5. FMN Adenylyltransferase, EC 2.7.7.2
   ATP + FMN + H+ -> FAD + Diphosphate  (cytosol)
   Genes: 1169275.3.1142_17_19.peg
   Rhea 17240; KEGG R00161; MetaNetX MNXR95501

6. FMN reductase, EC 1.5.1.29
   FMN + H+ + NADH -> Reduced FMN + NAD+  (cytosol)
   Genes: WWO_RS05460
   MetaNetX MNXR69003

7. diaminohydroxyphosphoribosylaminopryrimidine deaminase (25drapp), EC 3.5.4.26
   2,5-Diamino-6-(ribosylamino)-4-(3H)-pyrimidinone 5-phosphate + H2O + H+ -> 5-Amino-6-(5-phosphoribosylamino)uracil + Ammonium  (cytosol)
   Genes: 1169275.3.1633_2_5.peg

8. 5-amino-6-(5-phosphoribosylamino)uracil reductase, EC 1.1.1.193
   5-Amino-6-(5-phosphoribosylamino)uracil + H+ + NADPH -> 5-Amino-6-(5-phosphoribitylamino)uracil + NADP+  (cytosol)
   Genes: 1169275.3.1633_2_5.peg
   MetaNetX MNXR745

9. pyrimidine phosphatase, EC 3.1.3.-
   5-Amino-6-(5-phosphoribitylamino)uracil + H2O -> 4-(1-D-Ribitylamino)-5-aminouracil + phosphate  (cytosol)
   Genes: 1169275.3.840.peg
   MetaNetX MNXR4352

10. Ferroxidase, EC 1.16.3.1
   4 Fe2+ + 4 H+ + O2 -> 4 Fe3+ + 2 H2O  (cytosol)
   Genes: WWO_RS14495
   MetaNetX MNXR2250

11. GTP cyclohydrolase II, EC 3.5.4.25
   GTP + 3 H2O -> 2,5-Diamino-6-hydroxy-4-(5-phosphoribosylamino)-pyrimidine + Formate + 2 H+ + Diphosphate  (cytosol)
   Genes: 1169275.3.1631_6.peg
   MetaNetX MNXR2835

12. diaminohydroxyphosphoribosylaminopyrimidine deaminase, EC 3.5.4.26
   2,5-Diamino-6-hydroxy-4-(5-phosphoribosylamino)-pyrimidine + H2O + H+ -> 5-Amino-6-(5-phosphoribosylamino)uracil + Ammonium  (cytosol)
   Genes: WWO_RS12330 and WWO_RS12330
   MetaNetX MNXR82287

13. GTP diphosphokinase, EC 2.7.6.5
   ATP + GTP -> AMP + Guanosine 3-diphosphate 5-triphosphate + H+  (cytosol)
   Genes: WWO_RS11680 or (WWO_RS16310 or WWO_RS08585)
   MetaNetX MNXR69192

14. 5-Nucleotidase (dTMP), EC 3.1.3.35, 3.1.3.5, 3.1.3.89
   H2O + NMN -> phosphate + N-Ribosylnicotinamide  (cytosol)
   Genes: WWO_RS17450
   MetaNetX MNXR15016

Genes: 1169275.3.1633_2_5.peg, 1169275.3.1631_6.peg, WWO_RS12330, WWO_RS14495, 1169275.3.1142_17_19.peg, WWO_RS05460, WWO_RS11680, WWO_RS16310, WWO_RS08585, WWO_RS17450, 1169275.3.840.peg, 1169275.3.1630_8.peg, 1169275.3.1632_10.peg

Subsystem: Vitamin B2 metabolism